GCF_016027455.1 (allons42/eBiota): Methylglyoxal Metabolism
Organism: an organism or community that the file does not name
4 reactions and 7 genes.
The model file names no subsystems; reactions are grouped by the subsystem or pathway that their identifiers have in BiGG, VMH, KEGG or MetaCyc, so a group may be only a fragment of its pathway.

reaction | equation | compartment | EC | gene rule | PMID
MGSA: Methylglyoxal synthase | Dihydroxyacetone phosphate => Methylglyoxal + Phosphate | cytosol | 4.2.3.3 | WP_006025061.1 (can also be spontaneous) | -
ALR2: Aldose reductase (methylglyoxal) | H+ + Methylglyoxal + Nicotinamide adenine dinucleotide phosphate - reduced => Acetol + Nicotinamide adenine dinucleotide phosphate | cytosol | 1.1.1.- | WP_006024144.1 or WP_006024798.1 or WP_009914333.1 | -
LGTHL: Lactoylglutathione lyase | Reduced glutathione + Methylglyoxal => (R)-S-Lactoylglutathione | cytosol | 4.4.1.5 | WP_009911274.1 | -
GLYOX: Hydroxyacylglutathione hydrolase | H2O + (R)-S-Lactoylglutathione => Reduced glutathione + H+ + D-Lactate | cytosol | 3.1.2.6 | WP_006026338.1 or WP_006026912.1 | -